VYCS01-draft (chinnyy/Gapseq_sponge_MAGs): heterolactic fermentation
Organism: an organism or community that the file does not name
13 reactions and 6 genes.

1. acetaldehyde:NAD+ oxidoreductase (CoA-acetylating), EC 1.2.1.10
   NAD + Acetaldehyde + CoA <-> H+ + NADH + Acetyl-CoA  (cytosol)
   Genes: contig_1_1021073_1020132

2. 2-phospho-D-glycerate hydro-lyase (phosphoenolpyruvate-forming), EC 4.2.1.11
   2-Phospho-D-glycerate <-> H2O + Phosphoenolpyruvate  (cytosol)
   Genes: contig_1_273731_274933

3. ATP:D-fructose 6-phosphotransferase, EC 2.7.1.4
   ATP + D-Fructose -> H+ + ADP + D-fructose-6-phosphate  (cytosol)
   Genes: contig_1_687177_688019

4. D-glucose-6-phosphate aldose-ketose-isomerase, EC 5.3.1.9
   D-glucose-6-phosphate <-> D-fructose-6-phosphate  (cytosol)
   Genes: contig_1_394421_393117

5. beta-D-Glucose 6-phosphate ketol-isomerase, EC 5.3.1.9
   beta-D-Glucose 6-phosphate <-> D-fructose-6-phosphate  (cytosol)
   Genes: contig_1_394421_393117

6. D-Glyceraldehyde-3-phosphate:NAD+ oxidoreductase(phosphorylating), EC 1.2.1.12
   Phosphate + NAD + Glyceraldehyde3-phosphate <-> H+ + NADH + 1,3-Bisphospho-D-glycerate  (cytosol)
   Genes: contig_1_971517_972209

7. ATP:3-phospho-D-glycerate 1-phosphotransferase, EC 2.7.2.3
   ATP + 3-Phosphoglycerate <-> ADP + 1,3-Bisphospho-D-glycerate  (cytosol)
   Genes: contig_1_855167_853983

8. butanal:NAD+ oxidoreductase (CoA-acylating), EC 1.2.1.10
   NAD + CoA + Butanal <-> H+ + NADH + Butyryl-CoA  (cytosol)
   Genes: contig_1_1021073_1020132

9. alpha-D-Glucose 6-phosphate ketol-isomerase, EC 5.3.1.9
   D-glucose-6-phosphate <-> beta-D-Glucose 6-phosphate  (cytosol)
   Genes: contig_1_394421_393117

10. 3-Phospho-D-erythronate hydro-lyase, EC 4.2.1.11
   3-Phospho-D-erythronate <-> H2O + Phosphoenol-4-deoxy-3-tetrulosonate  (cytosol)
   Genes: contig_1_273731_274933

11. ATP:D-fructose 6-phosphotransferase, EC 2.7.1.4
   ATP + D-Fructose -> H+ + ADP + 6-O-phosphonato-beta-D-fructofuranose  (cytosol)
   Genes: contig_1_687177_688019

12. alpha-D-Glucose 6-phosphate ketol-isomerase, EC 5.3.1.9
   6-O-phosphonato-alpha-D-glucopyranose <-> 6-O-phosphonato-beta-D-fructofuranose  (cytosol)
   Genes: contig_1_394421_393117

13. ATP:D-fructose 6-phosphotransferase, EC 2.7.1.4
   ATP + FRUCTOSE -> H+ + ADP + 6-O-phosphonato-beta-D-fructofuranose  (cytosol)
   Genes: contig_1_687177_688019

Genes: contig_1_1021073_1020132, contig_1_273731_274933, contig_1_687177_688019, contig_1_394421_393117, contig_1_971517_972209, contig_1_855167_853983